Citrus_sinensis_SEED_model (dengxiao01/model_contorl): superpathway of fatty acid biosynthesis II (plant)
Organism: Citrus sinensis
12 reactions and 8 genes.
The model file names no subsystems; reactions are grouped by the subsystem or pathway that their identifiers have in BiGG, VMH, KEGG or MetaCyc, so a group may be only a fragment of its pathway.

1. (3R)-3-hydroxypalmitoyl-[acyl-carrier protein] hydro-lyase (hexadec-2-enoyl-[acyl-carrier protein]-forming), EC 4.2.1.61
   O-(S-3R-hydroxyhexadecanoylpantetheine-4'-phosphoryl)-L-serine residue <-> H2O + H+ + (2E)-Hexadecenoyl-[acp]  (stroma_0)
   Genes: orange1.1g027147m

2. trans hexadecenoyl acp reductase d0, EC 1.3.1.9
   NADH + H+ + (2E)-Hexadecenoyl-[acp] <-> NAD + Palmitoyl-ACP  (stroma_0)
   Genes: orange1.1g016242m

3. fatty-acyl-ACP hydrolase, EC 3.1.2.14
   H2O + Palmitoyl-ACP <-> Palmitate + ACP  (stroma_0)
   Genes: orange1.1g014795m

4. 3-oxo-palmitoyl-[acyl-carrier protein] synthase, EC 2.3.1.41
   Malonyl-acyl-carrierprotein- + Myristoyl-ACP <-> CO2 + 3-oxohexadecanoyl-acp + ACP  (stroma_0)
   Genes: orange1.1g012221m or orange1.1g010896m

5. 3-oxo-palmitoyl-[acyl-carrier protein] reductase, EC 1.1.1.100
   NADP + O-(S-3R-hydroxyhexadecanoylpantetheine-4'-phosphoryl)-L-serine residue <-> NADPH + H+ + 3-oxohexadecanoyl-acp  (stroma_0)
   Genes: orange1.1g024338m

6. 3-oxo-stearoyl-[acyl-carrier protein] synthase, EC 2.3.1.41
   2 H+ + Malonyl-CoA + Palmitoyl-ACP <-> CoA + CO2 + 3-Oxostearoyl-[acp]  (stroma_0)
   Genes: (orange1.1g012221m or orange1.1g010896m) or (orange1.1g044824m or orange1.1g008146m)

7. beta hydroxydecanoyl thioester dehydrase d0, EC 4.2.1.60
   (R)-3-Hydroxydecanoyl-[acyl-carrier protein] <-> H2O + O-(S-2E-decenoylpantetheine-4'-phosphoryl)-L-serine residue  (stroma_0)
   Genes: orange1.1g027147m

8. trans-delta2-decenoyl-[acp]-reductase, EC 1.3.1.9
   NAD + Decanoyl-ACP <-> NADH + H+ + O-(S-2E-decenoylpantetheine-4'-phosphoryl)-L-serine residue  (stroma_0)
   Genes: orange1.1g016242m

9. acetoacetyl-[acyl-carrier protein] reductase, EC 1.1.1.100
   NADPH + H+ + Acetoacetyl-ACP <-> NADP + Beta-3-hydroxybutyryl-ACPs  (stroma_0)
   Genes: orange1.1g024338m

10. 3-oxo-octanoyl-[acyl-carrier protein] reductase, EC 1.1.1.100
   NADP + 3-Hydroxy-octanoyl-ACPs <-> NADPH + H+ + 3-oxooctanoyl-acp  (stroma_0)
   Genes: orange1.1g024338m

11. crotonyl-[acp] reductase, EC 1.3.1.9
   NADH + H+ + Crotonyl-ACPs <-> NAD + Butyryl-ACP  (stroma_0)
   Genes: orange1.1g016242m

12. trans tetradec 2 enoyl acp reductase d0, EC 1.3.1.9
   NAD + Myristoyl-ACP <-> NADH + 2 H+ + (2E)-Tetradecenoyl-[acp]  (stroma_0)
   Genes: orange1.1g016242m

Genes: orange1.1g016242m, orange1.1g014795m, orange1.1g027147m, orange1.1g024338m, orange1.1g012221m, orange1.1g010896m, orange1.1g044824m, orange1.1g008146m